reducedModel-iJO-EX_xyl-D(e)-aerobic (zakandrewking/optSwap): Glycerophospholipid Metabolism (part 1 of 2)
Organism: Escherichia coli str. K-12 substr. MG1655
222 reactions and 23 genes.

- Dodecanoyl-ACP (n-C12:0ACP) + H+ + Phosphate => acyl carrier protein + Dodecanoly-phosphate (n-C12:0) in the cytosol. acyl-(acyl carrier protein):phosphate acyltransferase (C12:0), encoded by acpP [b1094] and plsX [b1090].
- Dodecanoly-phosphate (n-C12:0) + Glycerol 3-phosphate => 1-dodecanoyl-sn-glycerol 3-phosphate + H+ + Phosphate in the cytosol. acyl-phosphate:glycerol-3-phosphate acyltransferase (C12:0), encoded by plsY [b3059].
- 1-dodecanoyl-sn-glycerol 3-phosphate + Dodecanoyl-ACP (n-C12:0ACP) => acyl carrier protein + 1,2-didodecanoyl-sn-glycerol 3-phosphate in the cytosol. 1-tetradecanoyl-sn-glycerol 3-phosphate O-acyltransferase (n-C12:0) (EC 2.3.1.51), encoded by plsC [b3018].
- CTP + H+ + 1,2-didodecanoyl-sn-glycerol 3-phosphate => CDP-1,2-didodecanoylglycerol + Diphosphate in the cytosol. CDP-diacylglycerol synthetase (n-C12:0) (EC 2.7.7.41), encoded by cdsA [b0175].
- CDP-1,2-didodecanoylglycerol + H2O => CMP + 2 H+ + 1,2-didodecanoyl-sn-glycerol 3-phosphate in the cytosol. CDP-Diacylglycerol pyrophostatase (n-C12:0) (EC 3.6.1.26), encoded by cdh [b3918].
- H2O + 1,2-didodecanoyl-sn-glycerol 3-phosphate => 1,2-Diacyl-sn-glycerol (didodecanoyl, n-C12:0) + Phosphate in the cytosol. Phosphatidate phosphatase (n-C12:0), encoded by pgpB [b1278].
- 1,2-Diacyl-sn-glycerol (didodecanoyl, n-C12:0) + ATP => ADP + H+ + 1,2-didodecanoyl-sn-glycerol 3-phosphate in the cytosol. diacylglycerol kinase (n-C12:0), encoded by dgkA [b4042].
- CDP-1,2-didodecanoylglycerol + Glycerol 3-phosphate => CMP + H+ + Phosphatidylglycerophosphate (didodecanoyl, n-C12:0) in the cytosol. Phosphatidylglycerol synthase (n-C12:0) (EC 2.7.8.5), encoded by pgsA [b1912].
- H2O + Phosphatidylglycerophosphate (didodecanoyl, n-C12:0) => Phosphatidylglycerol (didodecanoyl, n-C12:0) + Phosphate in the cytosol. phosphatidylglycerol phosphate phosphatase (n-C14:0) (EC 3.1.3.27), encoded by pgpB [b1278] or pgpA [b0418].
- CDP-1,2-didodecanoylglycerol + L-Serine => CMP + H+ + phosphatidylserine (didodecanoyl, n-C12:0) in the cytosol. Phosphatidylserine syntase (n-C12:0) (EC 2.7.8.8), encoded by pssA [b2585].
- H+ + phosphatidylserine (didodecanoyl, n-C12:0) => CO2 + phosphatidylethanolamine (didodecanoyl, n-C12:0) in the cytosol. Phosphatidylserine decarboxylase (n-C12:0) (EC 4.1.1.65), encoded by psd [b4160].
- Dodecanoly-phosphate (n-C12:0) + H2O => Dodecanoate (n-C12:0) + 2 H+ + Phosphate in the cytosol. acylphosphatase (C12:0), encoded by yccX [b0968].
- 2-Acyl-sn-glycero-3-phosphoethanolamine (n-C12:0) + ATP + Dodecanoate (n-C12:0) => AMP + phosphatidylethanolamine (didodecanoyl, n-C12:0) + Diphosphate in the cytosol. 2-acyl-glycerophospho-ethanolamine acyltransferase (n-C12:0), encoded by aas [b2836].
- 2-Acyl-sn-glycero-3-phosphoglycerol (n-C12:0) + ATP + Dodecanoate (n-C12:0) => AMP + Phosphatidylglycerol (didodecanoyl, n-C12:0) + Diphosphate in the cytosol. 2-acyl-glycerophospho-glycerol acyltransferase (n-C12:0), encoded by aas [b2836].
- H+ + Myristoyl-ACP (n-C14:0ACP) + Phosphate => acyl carrier protein + Tetradecanoyl-phosphate (n-C14:0) in the cytosol. acyl-(acyl carrier protein):phosphate acyltransferase (C14:0), encoded by acpP [b1094] and plsX [b1090].
- Glycerol 3-phosphate + Tetradecanoyl-phosphate (n-C14:0) => 1-tetradecanoyl-sn-glycerol 3-phosphate + H+ + Phosphate in the cytosol. acyl-phosphate:glycerol-3-phosphate acyltransferase (C14:0), encoded by plsY [b3059].
- 1-tetradecanoyl-sn-glycerol 3-phosphate + Myristoyl-ACP (n-C14:0ACP) => acyl carrier protein + 1,2-ditetradecanoyl-sn-glycerol 3-phosphate in the cytosol. 1-tetradecanoyl-sn-glycerol 3-phosphate O-acyltransferase (n-C14:0) (EC 2.3.1.51), encoded by plsC [b3018].
- CTP + H+ + 1,2-ditetradecanoyl-sn-glycerol 3-phosphate => CDP-1,2-ditetradecanoylglycerol + Diphosphate in the cytosol. CDP-diacylglycerol synthetase (n-C14:0) (EC 2.7.7.41), encoded by cdsA [b0175].
- CDP-1,2-ditetradecanoylglycerol + H2O => CMP + 2 H+ + 1,2-ditetradecanoyl-sn-glycerol 3-phosphate in the cytosol. CDP-Diacylglycerol pyrophostatase (n-C14:0) (EC 3.6.1.26), encoded by cdh [b3918].
- H2O + 1,2-ditetradecanoyl-sn-glycerol 3-phosphate => 1,2-Diacyl-sn-glycerol (ditetradecanoyl, n-C14:0) + Phosphate in the cytosol. Phosphatidate phosphatase (n-C14:0), encoded by pgpB [b1278].
- 1,2-Diacyl-sn-glycerol (ditetradecanoyl, n-C14:0) + ATP => ADP + H+ + 1,2-ditetradecanoyl-sn-glycerol 3-phosphate in the cytosol. diacylglycerol kinase (n-C14:0), encoded by dgkA [b4042].
- CDP-1,2-ditetradecanoylglycerol + Glycerol 3-phosphate => CMP + H+ + Phosphatidylglycerophosphate (ditetradecanoyl, n-C14:0) in the cytosol. Phosphatidylglycerol synthase (n-C14:0), encoded by pgsA [b1912].
- H2O + Phosphatidylglycerophosphate (ditetradecanoyl, n-C14:0) => Phosphatidylglycerol (ditetradecanoyl, n-C14:0) + Phosphate in the cytosol. phosphatidylglycerol phosphate phosphatase (n-C14:0), encoded by pgpB [b1278] or pgpA [b0418].
- CDP-1,2-ditetradecanoylglycerol + L-Serine => CMP + H+ + phosphatidylserine (ditetradecanoyl, n-C14:0) in the cytosol. Phosphatidylserine syntase (n-C14:0), encoded by pssA [b2585].
- H+ + phosphatidylserine (ditetradecanoyl, n-C14:0) => CO2 + phosphatidylethanolamine (ditetradecanoyl, n-C14:0) in the cytosol. Phosphatidylserine decarboxylase (n-C14:0), encoded by psd [b4160].
- H2O + Tetradecanoyl-phosphate (n-C14:0) => 2 H+ + Phosphate + tetradecanoate (n-C14:0) in the cytosol. acylphosphatase (C14:0), encoded by yccX [b0968].
- 2-Acyl-sn-glycero-3-phosphoethanolamine (n-C14:0) + ATP + tetradecanoate (n-C14:0) => AMP + phosphatidylethanolamine (ditetradecanoyl, n-C14:0) + Diphosphate in the cytosol. 2-acyl-glycerophospho-ethanolamine acyltransferase (n-C14:0), encoded by aas [b2836].
- 2-Acyl-sn-glycero-3-phosphoglycerol (n-C14:0) + ATP + tetradecanoate (n-C14:0) => AMP + Phosphatidylglycerol (ditetradecanoyl, n-C14:0) + Diphosphate in the cytosol. 2-acyl-glycerophospho-glycerol acyltransferase (n-C14:0), encoded by aas [b2836].
- H+ + Phosphate + cis-tetradec-7-enoyl-[acyl-carrier protein] (n-C14:1) => acyl carrier protein + Tetradecanoyl-phosphate (n-C14:1) in the cytosol. acyl-(acyl carrier protein):phosphate acyltransferase (C14:1), encoded by acpP [b1094] and plsX [b1090].
- Glycerol 3-phosphate + Tetradecanoyl-phosphate (n-C14:1) => 1-tetradec-7-enoyl-sn-glycerol 3-phosphate + H+ + Phosphate in the cytosol. acyl-phosphate:glycerol-3-phosphate acyltransferase (C14:1), encoded by plsY [b3059].
- 1-tetradec-7-enoyl-sn-glycerol 3-phosphate + cis-tetradec-7-enoyl-[acyl-carrier protein] (n-C14:1) => acyl carrier protein + 1,2-ditetradec-7-enoyl-sn-glycerol 3-phosphate in the cytosol. 1-tetradec-7-enoyl-sn-glycerol 3-phosphate O-acyltransferase (n-C14:1) (EC 2.3.1.51), encoded by plsC [b3018].
- CTP + H+ + 1,2-ditetradec-7-enoyl-sn-glycerol 3-phosphate => CDP-1,2-ditetradec-7-enoylglycerol + Diphosphate in the cytosol. CDP-diacylglycerol synthetase (n-C14:1) (EC 2.7.7.41), encoded by cdsA [b0175].
- CDP-1,2-ditetradec-7-enoylglycerol + H2O => CMP + 2 H+ + 1,2-ditetradec-7-enoyl-sn-glycerol 3-phosphate in the cytosol. CDP-Diacylglycerol pyrophostatase (n-C14:1) (EC 3.6.1.26), encoded by cdh [b3918].
- H2O + 1,2-ditetradec-7-enoyl-sn-glycerol 3-phosphate => 1,2-Diacyl-sn-glycerol (ditetradec-7-enoyl, n-C14:1) + Phosphate in the cytosol. Phosphatidate phosphatase (n-C14:1), encoded by pgpB [b1278].
- 1,2-Diacyl-sn-glycerol (ditetradec-7-enoyl, n-C14:1) + ATP => ADP + H+ + 1,2-ditetradec-7-enoyl-sn-glycerol 3-phosphate in the cytosol. diacylglycerol kinase (n-C14:1), encoded by dgkA [b4042].
- CDP-1,2-ditetradec-7-enoylglycerol + Glycerol 3-phosphate => CMP + H+ + Phosphatidylglycerophosphate (ditetradec-7-enoyl, n-C14:1) in the cytosol. Phosphatidylglycerol synthase (n-C14:1), encoded by pgsA [b1912].
- H2O + Phosphatidylglycerophosphate (ditetradec-7-enoyl, n-C14:1) => Phosphatidylglycerol (ditetradec-7-enoyl, n-C14:1) + Phosphate in the cytosol. phosphatidylglycerol phosphate phosphatase (n-C14:1), encoded by pgpB [b1278] or pgpA [b0418].
- CDP-1,2-ditetradec-7-enoylglycerol + L-Serine => CMP + H+ + phosphatidylserine (ditetradec-7-enoyl, n-C14:1) in the cytosol. Phosphatidylserine syntase (n-C14:1), encoded by pssA [b2585].
- H+ + phosphatidylserine (ditetradec-7-enoyl, n-C14:1) => CO2 + phosphatidylethanolamine (ditetradec-7-enoyl, n-C14:1) in the cytosol. Phosphatidylserine decarboxylase (n-C14:1), encoded by psd [b4160].
- H2O + Tetradecanoyl-phosphate (n-C14:1) => 2 H+ + Phosphate + tetradecenoate (n-C14:1) in the cytosol. acylphosphatase (C14:1), encoded by yccX [b0968].
- 2-Acyl-sn-glycero-3-phosphoethanolamine (n-C14:1) + ATP + tetradecenoate (n-C14:1) => AMP + phosphatidylethanolamine (ditetradec-7-enoyl, n-C14:1) + Diphosphate in the cytosol. 2-acyl-glycerophospho-ethanolamine acyltransferase (n-C14:1), encoded by aas [b2836].
- 2-Acyl-sn-glycero-3-phosphoglycerol (n-C14:1) + ATP + tetradecenoate (n-C14:1) => AMP + Phosphatidylglycerol (ditetradec-7-enoyl, n-C14:1) + Diphosphate in the cytosol. 2-acyl-glycerophospho-glycerol acyltransferase (n-C14:1), encoded by aas [b2836].
- H+ + Palmitoyl-ACP (n-C16:0ACP) + Phosphate => acyl carrier protein + Hexadecanoyl-phosphate (n-C16:0) in the cytosol. acyl-(acyl carrier protein):phosphate acyltransferase (C16:0), encoded by acpP [b1094] and plsX [b1090].
- Glycerol 3-phosphate + Hexadecanoyl-phosphate (n-C16:0) => 1-hexadecanoyl-sn-glycerol 3-phosphate + H+ + Phosphate in the cytosol. acyl-phosphate:glycerol-3-phosphate acyltransferase (C16:0), encoded by plsY [b3059].
- 1-hexadecanoyl-sn-glycerol 3-phosphate + Palmitoyl-ACP (n-C16:0ACP) => acyl carrier protein + 1,2-dihexadecanoyl-sn-glycerol 3-phosphate in the cytosol. 1-hexadecanoyl-sn-glycerol 3-phosphate O-acyltransferase (n-C16:0) (EC 2.3.1.51), encoded by plsC [b3018].
- CTP + H+ + 1,2-dihexadecanoyl-sn-glycerol 3-phosphate => CDP-1,2-dihexadecanoylglycerol + Diphosphate in the cytosol. CDP-diacylglycerol synthetase (n-C16:0) (EC 2.7.7.41), encoded by cdsA [b0175].
- CDP-1,2-dihexadecanoylglycerol + H2O => CMP + 2 H+ + 1,2-dihexadecanoyl-sn-glycerol 3-phosphate in the cytosol. CDP-Diacylglycerol pyrophostatase (n-C16:0) (EC 3.6.1.26), encoded by cdh [b3918].
- H2O + 1,2-dihexadecanoyl-sn-glycerol 3-phosphate => 1,2-Diacyl-sn-glycerol (dihexadecanoyl, n-C16:0) + Phosphate in the cytosol. Phosphatidate phosphatase (n-C16:0) (EC 3.1.3.4), encoded by pgpB [b1278].
- 1,2-Diacyl-sn-glycerol (dihexadecanoyl, n-C16:0) + ATP => ADP + H+ + 1,2-dihexadecanoyl-sn-glycerol 3-phosphate in the cytosol. diacylglycerol kinase (n-C16:0) (EC 2.7.1.107), encoded by dgkA [b4042].
- CDP-1,2-dihexadecanoylglycerol + Glycerol 3-phosphate => CMP + H+ + Phosphatidylglycerophosphate (dihexadecanoyl, n-C16:0) in the cytosol. Phosphatidylglycerol synthase (n-C16:0) (EC 2.7.8.5), encoded by pgsA [b1912].
- H2O + Phosphatidylglycerophosphate (dihexadecanoyl, n-C16:0) => Phosphatidylglycerol (dihexadecanoyl, n-C16:0) + Phosphate in the cytosol. phosphatidylglycerol phosphate phosphatase (n-C16:0) (EC 3.1.3.27), encoded by pgpA [b0418] or pgpB [b1278].
- CDP-1,2-dihexadecanoylglycerol + L-Serine => CMP + H+ + phosphatidylserine (dihexadecanoyl, n-C16:0) in the cytosol. Phosphatidylserine syntase (n-C16:0) (EC 2.7.8.8), encoded by pssA [b2585].
- H+ + phosphatidylserine (dihexadecanoyl, n-C16:0) => CO2 + phosphatidylethanolamine (dihexadecanoyl, n-C16:0) in the cytosol. Phosphatidylserine decarboxylase (n-C16:0) (EC 4.1.1.65), encoded by psd [b4160].
- H2O + Hexadecanoyl-phosphate (n-C16:0) => 2 H+ + Hexadecanoate (n-C16:0) + Phosphate in the cytosol. acylphosphatase (C16:0), encoded by yccX [b0968].
- 2-Acyl-sn-glycero-3-phosphoethanolamine (n-C16:0) + ATP + Hexadecanoate (n-C16:0) => AMP + phosphatidylethanolamine (dihexadecanoyl, n-C16:0) + Diphosphate in the cytosol. 2-acyl-glycerophospho-ethanolamine acyltransferase (n-C16:0) (EC 2.3.1.40), encoded by aas [b2836].
- 2-Acyl-sn-glycero-3-phosphoglycerol (n-C16:0) + ATP + Hexadecanoate (n-C16:0) => AMP + Phosphatidylglycerol (dihexadecanoyl, n-C16:0) + Diphosphate in the cytosol. 2-acyl-glycerophospho-glycerol acyltransferase (n-C16:0), encoded by aas [b2836].
- H+ + cis-hexadec-9-enoyl-[acyl-carrier protein] (n-C16:1) + Phosphate => acyl carrier protein + Hexadecanoyl-phosphate (n-C16:1) in the cytosol. acyl-(acyl carrier protein):phosphate acyltransferase (C16:1), encoded by acpP [b1094] and plsX [b1090].
- Glycerol 3-phosphate + Hexadecanoyl-phosphate (n-C16:1) => 1-hexadec-9-enoyl-sn-glycerol 3-phosphate + H+ + Phosphate in the cytosol. acyl-phosphate:glycerol-3-phosphate acyltransferase (C16:1), encoded by plsY [b3059].
- 1-hexadec-9-enoyl-sn-glycerol 3-phosphate + cis-hexadec-9-enoyl-[acyl-carrier protein] (n-C16:1) => acyl carrier protein + 1,2-dihexadec-9-enoyl-sn-glycerol 3-phosphate in the cytosol. 1-hexadec-7-enoyl-sn-glycerol 3-phosphate O-acyltransferase (n-C16:1) (EC 2.3.1.51), encoded by plsC [b3018].
- CTP + H+ + 1,2-dihexadec-9-enoyl-sn-glycerol 3-phosphate => CDP-1,2-dihexadec-9-enoylglycerol + Diphosphate in the cytosol. CDP-diacylglycerol synthetase (n-C16:1) (EC 2.7.7.41), encoded by cdsA [b0175].
- CDP-1,2-dihexadec-9-enoylglycerol + H2O => CMP + 2 H+ + 1,2-dihexadec-9-enoyl-sn-glycerol 3-phosphate in the cytosol. CDP-Diacylglycerol pyrophostatase (n-C16:1) (EC 3.6.1.26), encoded by cdh [b3918].
- H2O + 1,2-dihexadec-9-enoyl-sn-glycerol 3-phosphate => 1,2-Diacyl-sn-glycerol (dihexadec-9-enoyl, n-C16:1) + Phosphate in the cytosol. Phosphatidate phosphatase (n-C16:1), encoded by pgpB [b1278].
- 1,2-Diacyl-sn-glycerol (dihexadec-9-enoyl, n-C16:1) + ATP => ADP + H+ + 1,2-dihexadec-9-enoyl-sn-glycerol 3-phosphate in the cytosol. diacylglycerol kinase (n-C16:1), encoded by dgkA [b4042].
- CDP-1,2-dihexadec-9-enoylglycerol + Glycerol 3-phosphate => CMP + H+ + Phosphatidylglycerophosphate (dihexadec-9-enoyl, n-C16:1) in the cytosol. Phosphatidylglycerol synthase (n-C16:1) (EC 2.7.8.5), encoded by pgsA [b1912].
- H2O + Phosphatidylglycerophosphate (dihexadec-9-enoyl, n-C16:1) => Phosphatidylglycerol (dihexadec-9-enoyl, n-C16:1) + Phosphate in the cytosol. phosphatidylglycerol phosphate phosphatase (n-C16:1) (EC 3.1.3.27), encoded by pgpB [b1278] or pgpA [b0418].
- CDP-1,2-dihexadec-9-enoylglycerol + L-Serine => CMP + H+ + phosphatidylserine (dihexadec-9-enoyl, n-C16:1) in the cytosol. Phosphatidylserine syntase (n-C16:1) (EC 2.7.8.8), encoded by pssA [b2585].
- H+ + phosphatidylserine (dihexadec-9-enoyl, n-C16:1) => CO2 + phosphatidylethanolamine (dihexadec-9enoyl, n-C16:1) in the cytosol. Phosphatidylserine decarboxylase (n-C16:1) (EC 4.1.1.65), encoded by psd [b4160].
- H2O + Hexadecanoyl-phosphate (n-C16:1) => 2 H+ + Hexadecenoate (n-C16:1) + Phosphate in the cytosol. acylphosphatase (C16:1), encoded by yccX [b0968].
- 2-Acyl-sn-glycero-3-phosphoethanolamine (n-C16:1) + ATP + Hexadecenoate (n-C16:1) => AMP + phosphatidylethanolamine (dihexadec-9enoyl, n-C16:1) + Diphosphate in the cytosol. 2-acyl-glycerophospho-ethanolamine acyltransferase (n-C16:1), encoded by aas [b2836].
- 2-Acyl-sn-glycero-3-phosphoglycerol (n-C16:1) + ATP + Hexadecenoate (n-C16:1) => AMP + Phosphatidylglycerol (dihexadec-9-enoyl, n-C16:1) + Diphosphate in the cytosol. 2-acyl-glycerophospho-glycerol acyltransferase (n-C16:1), encoded by aas [b2836].
- H+ + Octadecanoyl-ACP (n-C18:0ACP) + Phosphate => acyl carrier protein + Octadecanoyl-phosphate (n-C18:0) in the cytosol. acyl-(acyl carrier protein):phosphate acyltransferase (C18:0), encoded by acpP [b1094] and plsX [b1090].
- Glycerol 3-phosphate + Octadecanoyl-phosphate (n-C18:0) => 1-octadecanoyl-sn-glycerol 3-phosphate + H+ + Phosphate in the cytosol. acyl-phosphate:glycerol-3-phosphate acyltransferase (C18:0), encoded by plsY [b3059].
- 1-octadecanoyl-sn-glycerol 3-phosphate + Octadecanoyl-ACP (n-C18:0ACP) => acyl carrier protein + 1,2-dioctadecanoyl-sn-glycerol 3-phosphate in the cytosol. 1-octadecanoyl-sn-glycerol 3-phosphate O-acyltransferase (n-C18:0) (EC 2.3.1.51), encoded by plsC [b3018].
- CTP + H+ + 1,2-dioctadecanoyl-sn-glycerol 3-phosphate => CDP-1,2-dioctadecanoylglycerol + Diphosphate in the cytosol. CDP-diacylglycerol synthetase (n-C18:0) (EC 2.7.7.41), encoded by cdsA [b0175].
- CDP-1,2-dioctadecanoylglycerol + H2O => CMP + 2 H+ + 1,2-dioctadecanoyl-sn-glycerol 3-phosphate in the cytosol. CDP-Diacylglycerol pyrophostatase (n-C18:0) (EC 3.6.1.26), encoded by cdh [b3918].
- H2O + 1,2-dioctadecanoyl-sn-glycerol 3-phosphate => 1,2-Diacyl-sn-glycerol (dioctadecanoyl, n-C18:0) + Phosphate in the cytosol. Phosphatidate phosphatase (n-C18:0), encoded by pgpB [b1278].
- 1,2-Diacyl-sn-glycerol (dioctadecanoyl, n-C18:0) + ATP => ADP + H+ + 1,2-dioctadecanoyl-sn-glycerol 3-phosphate in the cytosol. diacylglycerol kinase (n-C18:0), encoded by dgkA [b4042].
- CDP-1,2-dioctadecanoylglycerol + Glycerol 3-phosphate => CMP + H+ + Phosphatidylglycerophosphate (dioctadecanoyl, n-C18:0) in the cytosol. Phosphatidylglycerol synthase (n-C18:0) (EC 2.7.8.5), encoded by pgsA [b1912].
- H2O + Phosphatidylglycerophosphate (dioctadecanoyl, n-C18:0) => Phosphatidylglycerol (dioctadecanoyl, n-C18:0) + Phosphate in the cytosol. phosphatidylglycerol phosphate phosphatase (n-C18:0) (EC 3.1.3.27), encoded by pgpA [b0418] or pgpB [b1278].
- CDP-1,2-dioctadecanoylglycerol + L-Serine => CMP + H+ + phosphatidylserine (dioctadecanoyl, n-C18:0) in the cytosol. Phosphatidylserine syntase (n-C18:0) (EC 2.7.8.8), encoded by pssA [b2585].
- H+ + phosphatidylserine (dioctadecanoyl, n-C18:0) => CO2 + phosphatidylethanolamine (dioctadecanoyl, n-C18:0) in the cytosol. Phosphatidylserine decarboxylase (n-C18:0) (EC 4.1.1.65), encoded by psd [b4160].
- H2O + Octadecanoyl-phosphate (n-C18:0) => 2 H+ + octadecanoate (n-C18:0) + Phosphate in the cytosol. acylphosphatase (C18:0), encoded by yccX [b0968].
- 2-Acyl-sn-glycero-3-phosphoethanolamine (n-C18:0) + ATP + octadecanoate (n-C18:0) => AMP + phosphatidylethanolamine (dioctadecanoyl, n-C18:0) + Diphosphate in the cytosol. 2-acyl-glycerophospho-ethanolamine acyltransferase (n-C18:0) (EC 2.3.1.40), encoded by aas [b2836].
- 2-Acyl-sn-glycero-3-phosphoglycerol (n-C18:0) + ATP + octadecanoate (n-C18:0) => AMP + Phosphatidylglycerol (dioctadecanoyl, n-C18:0) + Diphosphate in the cytosol. 2-acyl-glycerophospho-glycerol acyltransferase (n-C18:0), encoded by aas [b2836].
- H+ + cis-octadec-11-enoyl-[acyl-carrier protein] (n-C18:1) + Phosphate => acyl carrier protein + Octadecanoyl-phosphate (n-C18:1) in the cytosol. acyl-(acyl carrier protein):phosphate acyltransferase (C18:1), encoded by acpP [b1094] and plsX [b1090].
- Glycerol 3-phosphate + Octadecanoyl-phosphate (n-C18:1) => 1-octadec-11-enoyl-sn-glycerol 3-phosphate + H+ + Phosphate in the cytosol. acyl-phosphate:glycerol-3-phosphate acyltransferase (C18:1), encoded by plsY [b3059].
- 1-octadec-11-enoyl-sn-glycerol 3-phosphate + cis-octadec-11-enoyl-[acyl-carrier protein] (n-C18:1) => acyl carrier protein + 1,2-dioctadec-11-enoyl-sn-glycerol 3-phosphate in the cytosol. 1-octadec-7-enoyl-sn-glycerol 3-phosphate O-acyltransferase (n-C18:1) (EC 2.3.1.51), encoded by plsC [b3018].
- CTP + H+ + 1,2-dioctadec-11-enoyl-sn-glycerol 3-phosphate => CDP-1,2-dioctadec-11-enoylglycerol + Diphosphate in the cytosol. CDP-diacylglycerol synthetase (n-C18:1) (EC 2.7.7.41), encoded by cdsA [b0175].
- CDP-1,2-dioctadec-11-enoylglycerol + H2O => CMP + 2 H+ + 1,2-dioctadec-11-enoyl-sn-glycerol 3-phosphate in the cytosol. CDP-Diacylglycerol pyrophostatase (n-C18:1) (EC 3.6.1.26), encoded by cdh [b3918].
- H2O + 1,2-dioctadec-11-enoyl-sn-glycerol 3-phosphate => 1,2-Diacyl-sn-glycerol (dioctadec-11-enoyl, n-C18:1) + Phosphate in the cytosol. Phosphatidate phosphatase (n-C18:1), encoded by pgpB [b1278].
- 1,2-Diacyl-sn-glycerol (dioctadec-11-enoyl, n-C18:1) + ATP => ADP + H+ + 1,2-dioctadec-11-enoyl-sn-glycerol 3-phosphate in the cytosol. diacylglycerol kinase (n-C18:1), encoded by dgkA [b4042].
- CDP-1,2-dioctadec-11-enoylglycerol + Glycerol 3-phosphate => CMP + H+ + Phosphatidylglycerophosphate (dioctadec-11-enoyl, n-C18:1) in the cytosol. Phosphatidylglycerol synthase (n-C18:1) (EC 2.7.8.5), encoded by pgsA [b1912].
- H2O + Phosphatidylglycerophosphate (dioctadec-11-enoyl, n-C18:1) => Phosphatidylglycerol (dioctadec-11-enoyl, n-C18:1) + Phosphate in the cytosol. phosphatidylglycerol phosphate phosphatase (n-C18:1) (EC 3.1.3.27), encoded by pgpB [b1278] or pgpA [b0418].
- CDP-1,2-dioctadec-11-enoylglycerol + L-Serine => CMP + H+ + phosphatidylserine (dioctadec-11-enoyl, n-C18:1) in the cytosol. Phosphatidylserine syntase (n-C18:1) (EC 2.7.8.8), encoded by pssA [b2585].
- H+ + phosphatidylserine (dioctadec-11-enoyl, n-C18:1) => CO2 + phosphatidylethanolamine (dioctadec-11-enoyl, n-C18:1) in the cytosol. Phosphatidylserine decarboxylase (n-C18:1) (EC 4.1.1.65), encoded by psd [b4160].
- H2O + Octadecanoyl-phosphate (n-C18:1) => 2 H+ + octadecenoate (n-C18:1) + Phosphate in the cytosol. acylphosphatase (C18:1), encoded by yccX [b0968].
- 2-Acyl-sn-glycero-3-phosphoethanolamine (n-C18:1) + ATP + octadecenoate (n-C18:1) => AMP + phosphatidylethanolamine (dioctadec-11-enoyl, n-C18:1) + Diphosphate in the cytosol. 2-acyl-glycerophospho-ethanolamine acyltransferase (n-C18:1), encoded by aas [b2836].
- 2-Acyl-sn-glycero-3-phosphoglycerol (n-C18:1) + ATP + octadecenoate (n-C18:1) => AMP + Phosphatidylglycerol (dioctadec-11-enoyl, n-C18:1) + Diphosphate in the cytosol. 2-acyl-glycerophospho-glycerol acyltransferase (n-C18:1), encoded by aas [b2836].
- Acetol + H+ + NADH => (R)-Propane-1,2-diol + NAD+ in the cytosol. aldose reductase (acetol), encoded by gldA [b3945].
- 2-dodecanoyl-sn-glycerol 3-phosphate + H2O => Dodecanoate (n-C12:0) + Glycerol 3-phosphate + 2 H+ in the cytosol. Lysophospholipase L2 (2-acylglycerophosphotidate, n-C12:0) (EC 3.1.1.5), encoded by pldB [b3825].
- Dodecanoyl-ACP (n-C12:0ACP) + Glycerol 3-phosphate => 1-dodecanoyl-sn-glycerol 3-phosphate + acyl carrier protein in the cytosol. glycerol-3-phosphate acyltransferase (C12:0) (EC 2.3.1.15), encoded by acpP [b1094] and plsB [b4041].
- Glycerol 3-phosphate + Myristoyl-ACP (n-C14:0ACP) => 1-tetradecanoyl-sn-glycerol 3-phosphate + acyl carrier protein in the cytosol. glycerol-3-phosphate acyltransferase (C14:0) (EC 2.3.1.15), encoded by acpP [b1094] and plsB [b4041].
- Glycerol 3-phosphate + cis-tetradec-7-enoyl-[acyl-carrier protein] (n-C14:1) => 1-tetradec-7-enoyl-sn-glycerol 3-phosphate + acyl carrier protein in the cytosol. glycerol-3-phosphate acyltransferase (C14:1) (EC 2.3.1.15), encoded by acpP [b1094] and plsB [b4041].
- Glycerol 3-phosphate + Palmitoyl-ACP (n-C16:0ACP) => 1-hexadecanoyl-sn-glycerol 3-phosphate + acyl carrier protein in the cytosol. glycerol-3-phosphate acyltransferase (C16:0) (EC 2.3.1.15), encoded by acpP [b1094] and plsB [b4041].
- Glycerol 3-phosphate + cis-hexadec-9-enoyl-[acyl-carrier protein] (n-C16:1) => 1-hexadec-9-enoyl-sn-glycerol 3-phosphate + acyl carrier protein in the cytosol. glycerol-3-phosphate acyltransferase (C16:1) (EC 2.3.1.15), encoded by acpP [b1094] and plsB [b4041].
- Glycerol 3-phosphate + Octadecanoyl-ACP (n-C18:0ACP) => 1-octadecanoyl-sn-glycerol 3-phosphate + acyl carrier protein in the cytosol. glycerol-3-phosphate acyltransferase (C18:0) (EC 2.3.1.15), encoded by acpP [b1094] and plsB [b4041].
- Glycerol 3-phosphate + cis-octadec-11-enoyl-[acyl-carrier protein] (n-C18:1) => 1-octadec-11-enoyl-sn-glycerol 3-phosphate + acyl carrier protein in the cytosol. glycerol-3-phosphate acyltransferase (C18:1) (EC 2.3.1.15), encoded by acpP [b1094] and plsB [b4041].
- 2-tetradecanoyl-sn-glycerol 3-phosphate + H2O => Glycerol 3-phosphate + 2 H+ + tetradecanoate (n-C14:0) in the cytosol. Lysophospholipase L2 (2-acylglycerophosphotidate, n-C14:0) (EC 3.1.1.5), encoded by pldB [b3825].
- 2-tetradec-7-enoyl-sn-glycerol 3-phosphate + H2O => Glycerol 3-phosphate + 2 H+ + tetradecenoate (n-C14:1) in the cytosol. Lysophospholipase L2 (2-acylglycerophosphotidate, n-C14:1) (EC 3.1.1.5), encoded by pldB [b3825].
- 2-hexadecanoyl-sn-glycerol 3-phosphate + H2O => Glycerol 3-phosphate + 2 H+ + Hexadecanoate (n-C16:0) in the cytosol. Lysophospholipase L2 (2-acylglycerophosphotidate, n-C16:0) (EC 3.1.1.5), encoded by pldB [b3825].
- 2-hexadec-9-enoyl-sn-glycerol 3-phosphate + H2O => Glycerol 3-phosphate + 2 H+ + Hexadecenoate (n-C16:1) in the cytosol. Lysophospholipase L2 (2-acylglycerophosphotidate, n-C16:1), encoded by pldB [b3825].
- 2-octadecanoyl-sn-glycerol 3-phosphate + H2O => Glycerol 3-phosphate + 2 H+ + octadecanoate (n-C18:0) in the cytosol. Lysophospholipase L2 (2-acylglycerophosphotidate, n-C18:0) (EC 3.1.1.5), encoded by pldB [b3825].
- 2-octadec-11-enoyl-sn-glycerol 3-phosphate + H2O => Glycerol 3-phosphate + 2 H+ + octadecenoate (n-C18:1) in the cytosol. Lysophospholipase L2 (2-acylglycerophosphotidate, n-C18:1), encoded by pldB [b3825].
- 2-Acyl-sn-glycero-3-phosphoethanolamine (n-C12:0) + H2O => Dodecanoate (n-C12:0) + sn-Glycero-3-phosphoethanolamine + H+ in the cytosol. Lysophospholipase L2 (2-acylglycerophosphoethanolamine, n-C12:0), encoded by pldB [b3825].
- sn-Glycero-3-phosphoethanolamine + H2O => Ethanolamine + Glycerol 3-phosphate + H+ in the cytosol. Glycerophosphodiester phosphodiesterase (Glycerophosphoethanolamine) (EC 3.1.4.2, 3.1.4.46), encoded by ugpQ [b3449].